One subsystem of 1234380.3 (emmamglass/PATHGENN), a genome-scale metabolic model of Cutibacterium acnes C1: 3 reactions and 4 genes.
The model file names no subsystems; reactions are grouped by the subsystem or pathway that their identifiers have in BiGG, VMH, KEGG or MetaCyc, so a group may be only a fragment of its pathway.
The model names genes by KEGG entries, such as lxy:O159_27230. These are probably homologs, not this organism's own genes.

1. (R)-Prunasin beta-D-glucohydrolase, EC 3.2.1.118
   H2O + (R)-Prunasin ⇌ Mandelonitrile + ALPHA-D-GLUCOSE  (cytosol)
   Genes: lxy:O159_27230 or now:GBF35_11770 or noa:BKM31_32915

2. amygdalin beta-glucosidase, EC 3.2.1.117
   (R)-Prunasin + ALPHA-D-GLUCOSE ⇌ (R)-Amygdalin + H2O  (cytosol)
   Genes: lxy:O159_27230 or now:GBF35_11770 or noa:BKM31_32915

3. (5-Glutamyl)-peptide:amino-acid 5-glutamyltransferase, EC 2.3.2.2
   L-3-Cyanoalanine + L-Glutamate ⇌ gamma-Glutamyl-beta-cyanoalanine + H2O  (cytosol)
   Genes: hpaz:K756_11830

Subsystem: Cyanoamino acid metabolism